Pathway: Lysine biosynthesis - Histophilus somni 129PT
KEGG pathway hso00300
Organism: Histophilus somni 129PT (Prokaryotes > Bacteria > other Gammaproteobacteria > Histophilus)
Projected from a reference pathway through KEGG orthologs, so not all of it need apply to this organism.
Class: Metabolism > Amino acid metabolism

Lysine biosynthesis, succinyl-DAP pathway, aspartate => lysine (module M00016, partly present):
1. L-Aspartate => 4-Phospho-L-aspartate. ATP + L-Aspartate <=> ADP + 4-Phospho-L-aspartate (R00480, EC 2.7.2.4). Catalysed by bifunctional aspartokinase / homoserine dehydrogenase 1: thrA (HS_1214).
2. 4-Phospho-L-aspartate => L-Aspartate 4-semialdehyde. L-Aspartate 4-semialdehyde + Orthophosphate + NADP+ <=> 4-Phospho-L-aspartate + NADPH + H+ (R02291, EC 1.2.1.11). Catalysed by aspartate-semialdehyde dehydrogenase: asd (HS_1552).
3. L-Aspartate 4-semialdehyde => (2S,4S)-4-Hydroxy-2,3,4,5-tetrahydrodipicolinate. L-Aspartate 4-semialdehyde + Pyruvate <=> (2S,4S)-4-Hydroxy-2,3,4,5-tetrahydrodipicolinate + H2O (R10147, EC 4.3.3.7). Catalysed by 4-hydroxy-tetrahydrodipicolinate synthase: dapA (HS_0492).
4. (2S,4S)-4-Hydroxy-2,3,4,5-tetrahydrodipicolinate => 2,3,4,5-Tetrahydrodipicolinate. 2,3,4,5-Tetrahydrodipicolinate + NAD+ + H2O <=> (2S,4S)-4-Hydroxy-2,3,4,5-tetrahydrodipicolinate + NADH + H+ (R04198, EC 1.17.1.8). Catalysed by 4-hydroxy-tetrahydrodipicolinate reductase: dapB (HS_0835). Alternatively: 2,3,4,5-Tetrahydrodipicolinate + NADP+ + H2O <=> (2S,4S)-4-Hydroxy-2,3,4,5-tetrahydrodipicolinate + NADPH + H+ (R04199, EC 1.17.1.8). Catalysed by 4-hydroxy-tetrahydrodipicolinate reductase: dapB.
5. 2,3,4,5-Tetrahydrodipicolinate => N-Succinyl-2-L-amino-6-oxoheptanedioate. Succinyl-CoA + 2,3,4,5-Tetrahydrodipicolinate + H2O <=> CoA + N-Succinyl-2-L-amino-6-oxoheptanedioate (R04365, EC 2.3.1.117). Catalysed by 2,3,4,5-tetrahydropyridine-2,6-dicarboxylate N-succinyltransferase: dapD (HS_0785).
6. N-Succinyl-2-L-amino-6-oxoheptanedioate <=> N-Succinyl-LL-2,6-diaminoheptanedioate. Reaction R04475. No gene is listed for this step.
7. N-Succinyl-LL-2,6-diaminoheptanedioate => LL-2,6-Diaminoheptanedioate. N-Succinyl-LL-2,6-diaminoheptanedioate + H2O <=> Succinate + LL-2,6-Diaminoheptanedioate (R02734, EC 3.5.1.18). Catalysed by succinyl-diaminopimelate desuccinylase: dapE (HS_0578).
8. LL-2,6-Diaminoheptanedioate <=> meso-2,6-Diaminoheptanedioate (R02735, EC 5.1.1.7). Catalysed by diaminopimelate epimerase: dapF (HS_1610).
9. meso-2,6-Diaminoheptanedioate => L-Lysine. meso-2,6-Diaminoheptanedioate <=> L-Lysine + CO2 (R00451, EC 4.1.1.20). Catalysed by diaminopimelate decarboxylase: lysA (HS_1713).

Further reactions:
  meso-2,6-Diaminoheptanedioate => UDP-N-acetylmuramoyl-L-alanyl-gamma-D-glutamyl-meso-2,6-diaminopimelate. ATP + UDP-N-acetylmuramoyl-L-alanyl-D-glutamate + meso-2,6-Diaminoheptanedioate <=> ADP + Orthophosphate + UDP-N-acetylmuramoyl-L-alanyl-gamma-D-glutamyl-meso-2,6-diaminopimelate (R02788, EC 6.3.2.13). Catalysed by UDP-N-acetylmuramoyl-L-alanyl-D-glutamate--2,6-diaminopimelate ligase: murE (HS_0353).
  UDP-N-acetylmuramoyl-L-alanyl-gamma-D-glutamyl-meso-2,6-diaminopimelate => UDP-N-acetylmuramoyl-L-alanyl-D-glutamyl-6-carboxy-L-lysyl-D-alanyl-D-alanine. ATP + UDP-N-acetylmuramoyl-L-alanyl-gamma-D-glutamyl-meso-2,6-diaminopimelate + D-Alanyl-D-alanine <=> ADP + Orthophosphate + UDP-N-acetylmuramoyl-L-alanyl-D-glutamyl-6-carboxy-L-lysyl-D-alanyl-D-alanine (R04617, EC 6.3.2.10). Catalysed by UDP-N-acetylmuramoyl-tripeptide--D-alanyl-D-alanine ligase: murF (HS_0354).
  L-Homoserine <=> L-Aspartate 4-semialdehyde. L-Homoserine + NAD+ <=> L-Aspartate 4-semialdehyde + NADH + H+ (R01773, EC 1.1.1.3). Catalysed by bifunctional aspartokinase / homoserine dehydrogenase 1: thrA.
  L-Homoserine <=> L-Aspartate 4-semialdehyde. L-Homoserine + NADP+ <=> L-Aspartate 4-semialdehyde + NADPH + H+ (R01775, EC 1.1.1.3). Catalysed by bifunctional aspartokinase / homoserine dehydrogenase 1: thrA.
